Pathway: Glycerophospholipid metabolism - Pantoea vagans FDAARGOS_160
KEGG pathway pagg00564
Organism: Pantoea vagans FDAARGOS_160 (Prokaryotes > Bacteria > Enterobacteria > Pantoea)
The steps and any description are KEGG's general ones. This genome's genes are matched to them by orthology.
Class: Metabolism > Lipid metabolism

Phosphatidylethanolamine (PE) biosynthesis, PA => PS => PE (module M00093, complete in this genome)
(1) Phosphatidate => CDP-diacylglycerol. CTP + Phosphatidate <=> Diphosphate + CDP-diacylglycerol (R01799, EC 2.7.7.41). Catalysed by phosphatidate cytidylyltransferase: AL522_07990.
(2) CDP-diacylglycerol => Phosphatidylserine. CDP-diacylglycerol + L-Serine <=> CMP + Phosphatidylserine (R01800, EC 2.7.8.8). Catalysed by CDP-diacylglycerol---serine O-phosphatidyltransferase: AL522_19060.
(3) Phosphatidylserine => Phosphatidylethanolamine. Phosphatidylserine <=> Phosphatidylethanolamine + CO2 (R02055, EC 4.1.1.65). Catalysed by phosphatidylserine decarboxylase: psd (AL522_21190).

Further reactions
* 1,2-Diacyl-sn-glycerol => Phosphatidate. ATP + 1,2-Diacyl-sn-glycerol <=> ADP + Phosphatidate (R02240, EC 2.7.1.107). Catalysed by diacylglycerol kinase (ATP): AL522_05690.
* Phosphatidylcholine => 1-Acyl-sn-glycero-3-phosphocholine. Phosphatidylcholine + H2O <=> 1-Acyl-sn-glycero-3-phosphocholine + Fatty acid (R01315, EC 3.1.1.4). Catalysed by phospholipase A1/A2: AL522_05200.
* Phosphatidylcholine => 2-Acyl-sn-glycero-3-phosphocholine. Phosphatidylcholine + H2O <=> 2-Acyl-sn-glycero-3-phosphocholine + Fatty acid (R01316, EC 3.1.1.32). Catalysed by phospholipase A1/A2: AL522_05200.
* sn-Glycero-3-phosphocholine => sn-Glycerol 3-phosphate + Choline. sn-Glycero-3-phosphocholine + H2O <=> Choline + sn-Glycerol 3-phosphate (R01030, EC 3.1.4.46). Catalysed by glycerophosphoryl diester phosphodiesterase: AL522_22135.
* sn-Glycerol 3-phosphate <=> Glycerone phosphate. sn-Glycerol 3-phosphate + NAD+ <=> Glycerone phosphate + NADH + H+ (R00842, EC 1.1.1.94). Catalysed by glycerol-3-phosphate dehydrogenase (NAD(P)+): AL522_03985.
* 1-Acyl-sn-glycerol 3-phosphate => Phosphatidate. Phosphatidate + CoA <=> 1-Acyl-sn-glycerol 3-phosphate + Acyl-CoA (R02241, EC 2.3.1.51). Catalysed by 1-acyl-sn-glycerol-3-phosphate acyltransferase: AL522_20345.
* sn-Glycerol 3-phosphate <=> Glycerone phosphate. sn-Glycerol 3-phosphate + NADP+ <=> Glycerone phosphate + NADPH + H+ (R00844, EC 1.1.1.94). Catalysed by glycerol-3-phosphate dehydrogenase (NAD(P)+): AL522_03985.
* sn-Glycerol 3-phosphate <=> Glycerone phosphate. sn-Glycerol 3-phosphate + FAD <=> Glycerone phosphate + FADH2 (R00848, EC 1.1.5.3). Catalysed by glycerol-3-phosphate dehydrogenase: AL522_21985.
* sn-Glycerol 3-phosphate => 1-Acyl-sn-glycerol 3-phosphate. sn-Glycerol 3-phosphate + Acyl-CoA <=> 1-Acyl-sn-glycerol 3-phosphate + CoA (R00851, EC 2.3.1.15). Catalysed by glycerol-3-phosphate O-acyltransferase: AL522_05685.
* sn-Glycerol 3-phosphate => 1-Acyl-sn-glycerol 3-phosphate. Acyl phosphate + sn-Glycerol 3-phosphate <=> 1-Acyl-sn-glycerol 3-phosphate + Orthophosphate (R12241, EC 2.3.1.275). Catalysed by acyl phosphate:glycerol-3-phosphate acyltransferase: AL522_20465.
* Phosphatidylserine => 2-Acyl-sn-glycero-3-phosphoserine. Phosphatidylserine + H2O <=> 2-Acyl-sn-glycero-3-phosphoserine + Fatty acid (R04034, EC 3.1.1.32). Catalysed by phospholipase A1/A2: AL522_05200.
* Phosphatidylethanolamine => 1-Acyl-sn-glycero-3-phosphoethanolamine. Phosphatidylethanolamine + H2O <=> 1-Acyl-sn-glycero-3-phosphoethanolamine + Fatty acid (R02053, EC 3.1.1.4). Catalysed by phospholipase A1/A2: AL522_05200.
* sn-Glycero-3-phosphoethanolamine => Ethanolamine + sn-Glycerol 3-phosphate. sn-Glycero-3-phosphoethanolamine + H2O <=> Ethanolamine + sn-Glycerol 3-phosphate (R01470, EC 3.1.4.46). Catalysed by glycerophosphoryl diester phosphodiesterase: AL522_22135.
* Phosphatidylethanolamine => 2-Acyl-sn-glycero-3-phosphoethanolamine. Phosphatidylethanolamine + H2O <=> 2-Acyl-sn-glycero-3-phosphoethanolamine + Fatty acid (R02054, EC 3.1.1.32). Catalysed by phospholipase A1/A2: AL522_05200.
* 2-Acyl-sn-glycero-3-phosphoethanolamine => Phosphatidylethanolamine. Acyl-[acyl-carrier protein] + 2-Acyl-sn-glycero-3-phosphoethanolamine <=> Acyl-carrier protein + Phosphatidylethanolamine (R04864, EC 2.3.1.40). Catalysed by acyl-[acyl-carrier-protein]-phospholipid O-acyltransferase / long-chain-fatty-acid--[acyl-carrier-protein] ligase: AL522_06665.
* CDP-diacylglycerol => Phosphatidate. CDP-diacylglycerol + H2O <=> CMP + Phosphatidate (R01797, EC 3.6.1.26). Catalysed by CDP-diacylglycerol pyrophosphatase: AL522_03935, AL522_06995.
* CDP-diacylglycerol => Phosphatidylglycerophosphate. CDP-diacylglycerol + sn-Glycerol 3-phosphate <=> CMP + Phosphatidylglycerophosphate (R01801, EC 2.7.8.5). Catalysed by CDP-diacylglycerol---glycerol-3-phosphate 3-phosphatidyltransferase: AL522_11355.
* Phosphatidylglycerophosphate => Phosphatidylglycerol. Phosphatidylglycerophosphate + H2O <=> Phosphatidylglycerol + Orthophosphate (R02029, EC 3.1.3.27). Catalysed by phosphatidylglycerophosphatase A: AL522_09120; phosphatidylglycerophosphatase B: AL522_14680; phosphatidylglycerophosphatase C: AL522_18575.
* Phosphatidylglycerol => Cardiolipin. 2 Phosphatidylglycerol <=> Cardiolipin + Glycerol (R07390, EC 2.7.8.-). Catalysed by cardiolipin synthase A/B: AL522_10355, cls (AL522_14830).
* Phosphatidylglycerol => Cardiolipin. Phosphatidylglycerol + Phosphatidylethanolamine <=> Cardiolipin + Ethanolamine (R11062, EC 2.7.8.-). Catalysed by cardiolipin synthase C: AL522_11595.

Other genes on the map
* AL522_05225: lysophospholipase [K01048; EC 3.1.1.5]

Modules complete in this genome
* Phosphatidylethanolamine (PE) biosynthesis, PA => PS => PE (M00093)
